SRR9274903.asm1 (Gibbons-Lab/2021_microbiome_course_data): Nucleotides
Organism: an organism or community that the file does not name
7 reactions and 6 genes.
The model file names no subsystems; reactions are grouped by the subsystem or pathway that their identifiers have in BiGG, VMH, KEGG or MetaCyc, so a group may be only a fragment of its pathway.

1. Adenylate kinase (d form)
   DAMP + DATP <-> 2 DADP  (cytosol)
   Genes: k141_939_172

2. 3'-Phospho-5'-adenylyl sulfate 3'-phosphohydrolase, EC 3.1.3.7
   H2O + 3'-Phosphoadenylyl sulfate -> Adenosine 5'-phosphosulfate + Phosphate  (cytosol)
   Genes: k141_331_189

3. Adenylate kinase
   CMP + CTP <-> 2 CDP  (cytosol)
   Genes: k141_939_172

4. Adenylate kinase
   CTP + DCMP <-> CDP + DCDP  (cytosol)
   Genes: k141_939_172

5. Nucleoside-diphosphatase (dUDP), EC 3.6.1.23
   DUDP + H2O -> DUMP + H+ + Phosphate  (cytosol)
   Genes: k141_503_45

6. Nucleoside-diphosphate kinase (ATP dIDP), EC 2.7.4.6
   ATP + DIDP; 2'-deoxyinosine-5'-diphosphate(3-) <-> ADP + DITP(4-)  (cytosol)
   Genes: k141_939_172

7. Sulfate adenylyltransferase, EC 2.7.7.4
   ATP + H+ + Sulfate -> Adenosine 5'-phosphosulfate + Diphosphate  (cytosol)
   Genes: k141_331_191 or (k141_331_192 and k141_331_193)

Genes: k141_939_172, k141_331_189, k141_503_45, k141_331_191, k141_331_192, k141_331_193